15070 (SBRG/Pseudomonas_putida_GEMs): Transport, ABC system
Organism: an organism or community that the file does not name
52 reactions and 68 genes.
The model file names no subsystems; reactions are grouped by the subsystem or pathway that their identifiers have in BiGG, VMH, KEGG or MetaCyc, so a group may be only a fragment of its pathway.

- 1 3 Diaminopropane [compartment p] + ATP [cytosol] + H2O [cytosol] -> 1 3 Diaminopropane [cytosol] + ADP [cytosol] + H+ [cytosol] + Phosphate [cytosol]. 1 3 diaminopromane transport via ABC system periplasm, no gene assigned.
- 1,5-Diaminopentane [compartment p] + ATP [cytosol] + H2O [cytosol] -> 1,5-Diaminopentane [cytosol] + ADP [cytosol] + H+ [cytosol] + Phosphate [cytosol]. cadaverine transport via ABC system periplasm, no gene assigned.
- 4-Aminobutanoate [compartment p] + ATP [cytosol] + H2O [cytosol] -> 4-Aminobutanoate [cytosol] + ADP [cytosol] + H+ [cytosol] + Phosphate [cytosol]. GABA transport via ABC system periplasm, encoded by PP_3814 and PP_3815 and PP_3816 and PP_3817.
- Cis 4 Hydroxy D proline [compartment p] + ATP [cytosol] + H2O [cytosol] -> Cis 4 Hydroxy D proline [cytosol] + ADP [cytosol] + H+ [cytosol] + Phosphate [cytosol]. cis 4 Hydroxy D proline transport via ABC system, encoded by PP_1259.
- Trans 4 Hydroxy L proline [compartment p] + ATP [cytosol] + H2O [cytosol] -> Trans 4 Hydroxy L proline [cytosol] + ADP [cytosol] + H+ [cytosol] + Phosphate [cytosol]. trans 4 Hydroxy D proline transport via ABC system, encoded by PP_1259.
- 5-Aminopentanoate [compartment p] + ATP [cytosol] + H2O [cytosol] -> 5-Aminopentanoate [cytosol] + ADP [cytosol] + H+ [cytosol] + Phosphate [cytosol]. D amino valeric acid transport via ABC system periplasm, encoded by PP_1137 and PP_1138 and PP_1139 and PP_1140 and PP_1141. Closed in the default model.
- 5-Oxoproline [compartment p] + ATP [cytosol] + H2O [cytosol] -> 5-Oxoproline [cytosol] + ADP [cytosol] + H+ [cytosol] + Phosphate [cytosol]. L oxoproline transport via ABC system, no gene assigned.
- Agmatine [compartment p] + ATP [cytosol] + H2O [cytosol] -> ADP [cytosol] + Agmatine [cytosol] + H+ [cytosol] + Phosphate [cytosol]. agmatine transport via ABC system periplasm, no gene assigned.
- L-alanine-L-glutamate [compartment p] + ATP [cytosol] + H2O [cytosol] -> L-alanine-L-glutamate [cytosol] + ADP [cytosol] + H+ [cytosol] + Phosphate [cytosol]. L Alaninylglutamate LalaLglu transport via ABC system periplasm, encoded by (PP_0882 or PP_0885) and PP_0881 and PP_0880 and PP_0879 and PP_0878.
- L alaninylhistidine [compartment p] + ATP [cytosol] + H2O [cytosol] -> ADP [cytosol] + L alaninylhistidine [cytosol] + H+ [cytosol] + Phosphate [cytosol]. L Alaninylhistidine Ala His transport via ABC system periplasm, encoded by (PP_0882 or PP_0885) and PP_0881 and PP_0880 and PP_0879 and PP_0878.
- L alaninylleucine [compartment p] + ATP [cytosol] + H2O [cytosol] -> ADP [cytosol] + L alaninylleucine [cytosol] + H+ [cytosol] + Phosphate [cytosol]. L Alaninylleucine Ala Leu transport via ABC system periplasm, encoded by (PP_0882 or PP_0885) and PP_0881 and PP_0880 and PP_0879 and PP_0878.
- L alaninylthreonine [compartment p] + ATP [cytosol] + H2O [cytosol] -> ADP [cytosol] + L alaninylthreonine [cytosol] + H+ [cytosol] + Phosphate [cytosol]. L Alaninylthreonine Ala thr transport via ABC system periplasm, encoded by (PP_0882 or PP_0885) and PP_0881 and PP_0880 and PP_0879 and PP_0878.
- L alaninyltryptophan [compartment p] + ATP [cytosol] + H2O [cytosol] -> ADP [cytosol] + L alaninyltryptophan [cytosol] + H+ [cytosol] + Phosphate [cytosol]. L Alaninyltryptophan Ala Trp transport via ABC system periplasm, encoded by (PP_0882 or PP_0885) and PP_0881 and PP_0880 and PP_0879 and PP_0878.
- ATP [cytosol] + Beta alanylL alanine [compartment p] + H2O [cytosol] -> ADP [cytosol] + Beta alanylL alanine [cytosol] + H+ [cytosol] + Phosphate [cytosol]. beta alanyl L alanine transport via ABC system periplasm, encoded by (PP_0882 or PP_0885) and PP_0881 and PP_0880 and PP_0879 and PP_0878.
- ATP [cytosol] + Beta alanyl beta alanine [compartment p] + H2O [cytosol] -> ADP [cytosol] + Beta alanyl beta alanine [cytosol] + H+ [cytosol] + Phosphate [cytosol]. beta alanyl beta alanine transport via ABC system periplasm, encoded by (PP_0882 or PP_0885) and PP_0881 and PP_0880 and PP_0879 and PP_0878.
- ATP [cytosol] + Beta alanylL glycine [compartment p] + H2O [cytosol] -> ADP [cytosol] + Beta alanylL glycine [cytosol] + H+ [cytosol] + Phosphate [cytosol]. beta alanyl L glycine transport via ABC system periplasm, encoded by (PP_0882 or PP_0885) and PP_0881 and PP_0880 and PP_0879 and PP_0878.
- ATP [cytosol] + Beta alanylL leucine [compartment p] + H2O [cytosol] -> ADP [cytosol] + Beta alanylL leucine [cytosol] + H+ [cytosol] + Phosphate [cytosol]. beta alanyl L leucine transport via ABC system periplasm, encoded by (PP_0882 or PP_0885) and PP_0881 and PP_0880 and PP_0879 and PP_0878.
- ATP [cytosol] + Beta Alaninamide [compartment p] + H2O [cytosol] -> ADP [cytosol] + Beta Alaninamide [cytosol] + H+ [cytosol] + Phosphate [cytosol]. beta alanyl L alanine transport via ABC system periplasm, encoded by (PP_0882 or PP_0885) and PP_0881 and PP_0880 and PP_0879 and PP_0878.
- ATP [cytosol] + L-Carnosine [compartment p] + H2O [cytosol] -> ADP [cytosol] + L-Carnosine [cytosol] + H+ [cytosol] + Phosphate [cytosol]. Carnosine transport via ABC system periplasm, encoded by (PP_0882 or PP_0885) and PP_0881 and PP_0880 and PP_0879 and PP_0878.
- ATP [cytosol] + Choline sulfate [compartment p] + H2O [cytosol] -> ADP [cytosol] + Choline sulfate [cytosol] + H+ [cytosol] + Phosphate [cytosol]. Choline sulfate ABC transporter, encoded by (PP_0075 and PP_0076) or (PP_0868 and (PP_0869 or PP_0871) and PP_0870).
- D-Arginine [compartment p] + ATP [cytosol] + H2O [cytosol] -> ADP [cytosol] + D-Arginine [cytosol] + H+ [cytosol] + Phosphate [cytosol]. D arginine transport via ABC system periplasm, no gene assigned.
- D Asparagine [compartment p] + ATP [cytosol] + H2O [cytosol] -> ADP [cytosol] + D Asparagine [cytosol] + H+ [cytosol] + Phosphate [cytosol]. D asparagine transport via ABC system periplasm, no gene assigned.
- ATP [cytosol] + 1 4 Diguanidinobutane [compartment p] + H2O [cytosol] -> ADP [cytosol] + 1 4 Diguanidinobutane [cytosol] + H+ [cytosol] + Phosphate [cytosol]. 1 4 Diguanidinobutane transport via ABC system periplasm, no gene assigned.
- ATP [cytosol] + H2O [cytosol] + D Leucine [compartment p] -> ADP [cytosol] + H+ [cytosol] + D Leucine [cytosol] + Phosphate [cytosol]. D leucine transport via ABC system periplasm, no gene assigned.
- ATP [cytosol] + H2O [cytosol] + D-Lysine [compartment p] -> ADP [cytosol] + H+ [cytosol] + D-Lysine [cytosol] + Phosphate [cytosol]. D lysine transport via ABC system periplasm, encoded by (PP_0280 and PP_0281 and PP_0282 and PP_0283) or (PP_4483 and PP_4484 and PP_4485 and PP_4486) or (PP_3593 and PP_3594 and PP_3595 and PP_3597).
- ATP [cytosol] + N,N-Dimethylglycine [compartment p] + H2O [cytosol] -> ADP [cytosol] + N,N-Dimethylglycine [cytosol] + H+ [cytosol] + Phosphate [cytosol]. Glycine betaine transport via ABC system periplasm, encoded by PP_0294 and PP_0295 and PP_0296.
- ATP [cytosol] + Dimethyl sulfone [compartment p] + H2O [cytosol] -> ADP [cytosol] + Dimethyl sulfone [cytosol] + H+ [cytosol] + Phosphate [cytosol]. dimethyl sulfone transport via ABC system periplasm, encoded by (PP_0237 and PP_0240 and PP_0239) or (PP_0233 and PP_0232 and PP_0231).
- ATP [cytosol] + H2O [cytosol] + D-Ornithine [compartment p] -> ADP [cytosol] + H+ [cytosol] + D-Ornithine [cytosol] + Phosphate [cytosol]. D Ornithine transport via ABC system periplasm, encoded by PP_0280 and PP_0281 and PP_0282 and PP_0283.
- ATP [cytosol] + H2O [cytosol] + D-Proline [compartment p] -> ADP [cytosol] + H+ [cytosol] + Phosphate [cytosol] + D-Proline [cytosol]. D proline transport via ABC system periplasm, no gene assigned.
- ATP [cytosol] + H2O [cytosol] + D Valine [compartment p] -> ADP [cytosol] + H+ [cytosol] + Phosphate [cytosol] + D Valine [cytosol]. D valine transport via ABC system periplasm, encoded by PP_4863 and PP_4864 and PP_4866 and PP_4867 and PP_4865.
- ATP [cytosol] + L glycinylglutamine [compartment p] + H2O [cytosol] -> ADP [cytosol] + L glycinylglutamine [cytosol] + H+ [cytosol] + Phosphate [cytosol]. L Glycinylglutamine Gly Gln transport via ABC system periplasm, encoded by (PP_0882 or PP_0885) and PP_0881 and PP_0880 and PP_0879 and PP_0878.
- ATP [cytosol] + L glycinylglutamate [compartment p] + H2O [cytosol] -> ADP [cytosol] + L glycinylglutamate [cytosol] + H+ [cytosol] + Phosphate [cytosol]. L Glycinylglutamate Gly Glu transport via ABC system periplasm, encoded by (PP_0882 or PP_0885) and PP_0881 and PP_0880 and PP_0879 and PP_0878.
- ATP [cytosol] + Glycylglycine [compartment p] + H2O [cytosol] -> ADP [cytosol] + Glycylglycine [cytosol] + H+ [cytosol] + Phosphate [cytosol]. L Glycinilglycine Gly Gly transport via ABC system periplasm, encoded by (PP_0882 or PP_0885) and PP_0881 and PP_0880 and PP_0879 and PP_0878.
- ATP [cytosol] + L Glycinylmethionine [compartment p] + H2O [cytosol] -> ADP [cytosol] + L Glycinylmethionine [cytosol] + H+ [cytosol] + Phosphate [cytosol]. L Glycinylmethionine Gly Met transport via ABC system periplasm, encoded by (PP_0882 or PP_0885) and PP_0881 and PP_0880 and PP_0879 and PP_0878.
- ATP [cytosol] + Glycylphenylalanine [compartment p] + H2O [cytosol] -> ADP [cytosol] + Glycylphenylalanine [cytosol] + H+ [cytosol] + Phosphate [cytosol]. L Glycinilphenylalanin Gly Phe transport via ABC system periplasm, encoded by (PP_0882 or PP_0885) and PP_0881 and PP_0880 and PP_0879 and PP_0878.
- ATP [cytosol] + L glycinylserine [compartment p] + H2O [cytosol] -> ADP [cytosol] + L glycinylserine [cytosol] + H+ [cytosol] + Phosphate [cytosol]. L Glycinylserine Gly Ser transport via ABC system periplasm, encoded by (PP_0882 or PP_0885) and PP_0881 and PP_0880 and PP_0879 and PP_0878.
- ATP [cytosol] + Guanidinoacetate [compartment p] + H2O [cytosol] -> ADP [cytosol] + Guanidinoacetate [cytosol] + H+ [cytosol] + Phosphate [cytosol]. Guanidinoacetate transport via ABC system periplasm, no gene assigned.
- ATP [cytosol] + Delta Guanidinovaleric acid [compartment p] + H2O [cytosol] -> ADP [cytosol] + Delta Guanidinovaleric acid [cytosol] + H+ [cytosol] + Phosphate [cytosol]. Guanidinovaleric acid transport via ABC system periplasm, no gene assigned.
- ATP [cytosol] + H2O [cytosol] + L-Homocysteine [compartment p] -> ADP [cytosol] + H+ [cytosol] + L-Homocysteine [cytosol] + Phosphate [cytosol]. L hcys L transport via ABC system periplasm, no gene assigned.
- ATP [cytosol] + H2O [cytosol] + L histidinylglycine [compartment p] -> ADP [cytosol] + H+ [cytosol] + L histidinylglycine [cytosol] + Phosphate [cytosol]. L Histidinylglycine His Gly transport via ABC system periplasm, encoded by (PP_0882 or PP_0885) and PP_0881 and PP_0880 and PP_0879 and PP_0878.
- ATP [cytosol] + H2O [cytosol] + L histidinylhistidine [compartment p] -> ADP [cytosol] + H+ [cytosol] + L histidinylhistidine [cytosol] + Phosphate [cytosol]. L Histidinylhistidine His His transport via ABC system periplasm, encoded by (PP_0882 or PP_0885) and PP_0881 and PP_0880 and PP_0879 and PP_0878.
- ATP [cytosol] + H2O [cytosol] + Leucylleucine [compartment p] -> ADP [cytosol] + H+ [cytosol] + Leucylleucine [cytosol] + Phosphate [cytosol]. L leucylleucine leuleu transport via ABC system periplasm, encoded by (PP_0882 or PP_0885) and PP_0881 and PP_0880 and PP_0879 and PP_0878.
- ATP [cytosol] + H2O [cytosol] + D-Mannose [compartment p] -> ADP [cytosol] + H+ [cytosol] + D-Mannose [cytosol] + Phosphate [cytosol]. mannose transport via ABC transporter, no gene assigned.
- N-Carbamoylputrescine [compartment p] + ATP [cytosol] + H2O [cytosol] -> N-Carbamoylputrescine [cytosol] + ADP [cytosol] + H+ [cytosol] + Phosphate [cytosol]. Carbamoylputrescine transport via ABC system periplasm, no gene assigned.
- 2-Oxoarginine [compartment p] + ATP [cytosol] + H2O [cytosol] -> 2-Oxoarginine [cytosol] + ADP [cytosol] + H+ [cytosol] + Phosphate [cytosol]. oxo arginine transport via ABC system periplasm, no gene assigned.
- ATP [cytosol] + H2O [cytosol] + Phenylacetaldehyde [compartment p] -> ADP [cytosol] + H+ [cytosol] + Phenylacetaldehyde [cytosol] + Phosphate [cytosol]. Phenylacetaldehyde transport via ABC system periplasm, encoded by PP_3466 or (PP_2673 and PP_2676).
- ATP [cytosol] + H2O [cytosol] + Phenylethyl alcohol [compartment p] -> ADP [cytosol] + H+ [cytosol] + Phenylethyl alcohol [cytosol] + Phosphate [cytosol]. phenylethylethanol abc transporter, encoded by PP_2673 and PP_2676.
- ATP [cytosol] + H2O [cytosol] + Phenethylamine [compartment p] -> ADP [cytosol] + H+ [cytosol] + Phenethylamine [cytosol] + Phosphate [cytosol]. Phenyl ethylamine transport via ABC system periplasm, encoded by PP_3466.
- ATP [cytosol] + H2O [cytosol] + Diphosphate [compartment p] -> ADP [cytosol] + H+ [cytosol] + Phosphate [cytosol] + Diphosphate [cytosol]. phosphate transport via ABC system uptake periplasm, encoded by (PP_5327 and PP_5326 and PP_5328 and PP_5329) or (PP_2658 and PP_2659 and PP_2657 and PP_2656).
- ATP [cytosol] + H2O [cytosol] + Siroheme [compartment p] -> ADP [cytosol] + H+ [cytosol] + Phosphate [cytosol] + Siroheme [cytosol]. siroheme transport via ABC system periplasm to cytosol, encoded by PP_4689 and PP_4687 and PP_4688 and PP_4686.
- ATP [cytosol] + H2O [cytosol] + Urea [compartment p] -> ADP [cytosol] + H+ [cytosol] + Phosphate [cytosol] + Urea [cytosol]. Urea transport via ABC system periplasm, encoded by PP_4841 and PP_4842 and PP_4843 and PP_4844 and PP_4845.
- ATP [cytosol] + H2O [cytosol] + Pentanesulfonate [compartment p] -> ADP [cytosol] + H+ [cytosol] + Pentanesulfonate [cytosol] + Phosphate [cytosol]. pentanesulfonate transport via ABC system periplasm, encoded by (PP_0237 and PP_0240 and PP_0239) or (PP_0233 and PP_0232 and PP_0231).

Genes: PP_3814, PP_3815, PP_3816, PP_3817, PP_1259, PP_1137, PP_1138, PP_1139, PP_1140, PP_1141, PP_0882, PP_0885, PP_0881, PP_0880, PP_0879, PP_0878, PP_0075, PP_0076, PP_0868, PP_0869, PP_0871, PP_0870, PP_0280, PP_0281, PP_0282, PP_0283, PP_4483, PP_4484, PP_4485, PP_4486, PP_3593, PP_3594, PP_3595, PP_3597, PP_0294, PP_0295, PP_0296, PP_0237, PP_0240, PP_0239, PP_0233, PP_0232, PP_0231, PP_4863, PP_4864, PP_4866, PP_4867, PP_4865, PP_3466, PP_2673, PP_2676, PP_5327, PP_5326, PP_5328, PP_5329, PP_2658, PP_2659, PP_2657, PP_2656, PP_4689, PP_4687, PP_4688, PP_4686, PP_4841, PP_4842, PP_4843, PP_4844, PP_4845